Pathway: Pentose phosphate pathway - Pseudoalteromonas sp. PS1M3
KEGG pathway psps00030
Organism: Pseudoalteromonas sp. PS1M3 (Prokaryotes > Bacteria > other Gammaproteobacteria > Pseudoalteromonas)
The steps and any description are KEGG's general ones. This genome's genes are matched to them by orthology.
Only part of this genome's gene assignments is listed here.
Class: Metabolism > Carbohydrate metabolism

The pentose phosphate pathway is a process of glucose turnover that produces NADPH as reducing equivalents and pentoses as essential parts of nucleotides. There are two different phases in the pathway. One is irreversible oxidative phase in which glucose-6P is converted to ribulose-5P by oxidative decarboxylation, and NADPH is generated. The other is reversible non-oxidative phase in which phosphorylated sugars are interconverted to generate xylulose-5P, ribulose-5P, and ribose-5P. Phosphoribosyl pyrophosphate (PRPP) formed from ribose-5P is an activated compound used in the biosynthesis of histidine and purine/pyrimidine nucleotides. This pathway map also shows the Entner-Doudoroff pathway where 6-P-gluconate is dehydrated and then cleaved into pyruvate and glyceraldehyde-3P.

Pentose phosphate pathway, oxidative phase, glucose-6P => ribulose-5P (module M00006, complete in this genome)
1. beta-D-Glucose 6-phosphate => D-Glucono-1,5-lactone 6-phosphate. beta-D-Glucose 6-phosphate + NADP+ <=> D-Glucono-1,5-lactone 6-phosphate + NADPH + H+ (R02736, EC 1.1.1.363, 1.1.1.49). Catalysed by glucose-6-phosphate 1-dehydrogenase: zwf (PS1M3_19950). Alternatively: beta-D-Glucose 6-phosphate + NAD+ <=> D-Glucono-1,5-lactone 6-phosphate + NADH + H+ (R10907, EC 1.1.1.363). Catalysed by glucose-6-phosphate 1-dehydrogenase: zwf.
2. D-Glucono-1,5-lactone 6-phosphate => 6-Phospho-D-gluconate. D-Glucono-1,5-lactone 6-phosphate + H2O <=> 6-Phospho-D-gluconate (R02035, EC 3.1.1.31). Catalysed by 6-phosphogluconolactonase: pgl (PS1M3_19940).
3. 6-Phospho-D-gluconate => D-Ribulose 5-phosphate. 6-Phospho-D-gluconate + NADP+ <=> D-Ribulose 5-phosphate + CO2 + NADPH + H+ (R01528, EC 1.1.1.44). Catalysed by 6-phosphogluconate dehydrogenase: gnd (PS1M3_14330). Alternatively: 6-Phospho-D-gluconate + NAD+ <=> D-Ribulose 5-phosphate + CO2 + NADH + H+ (R10221, EC 1.1.1.343). Catalysed by 6-phosphogluconate dehydrogenase: gnd.

Pentose phosphate pathway, non-oxidative phase, fructose-6P => ribose-5P (module M00007, complete in this genome)
1. D-Fructose 6-phosphate + D-Glyceraldehyde 3-phosphate <=> D-Erythrose 4-phosphate + D-Xylulose 5-phosphate (R01067, EC 2.2.1.1). Catalysed by transketolase: tktA (PS1M3_24300).
2. D-Erythrose 4-phosphate + D-Fructose 6-phosphate <=> Sedoheptulose 7-phosphate + D-Glyceraldehyde 3-phosphate. Sedoheptulose 7-phosphate + D-Glyceraldehyde 3-phosphate <=> D-Erythrose 4-phosphate + D-Fructose 6-phosphate (R08575, EC 2.2.1.2). Catalysed by transaldolase: tal (PS1M3_27000).
3. Sedoheptulose 7-phosphate + D-Glyceraldehyde 3-phosphate <=> D-Ribose 5-phosphate + D-Xylulose 5-phosphate (R01641, EC 2.2.1.1). Catalysed by transketolase: tktA.
4. D-Xylulose 5-phosphate <=> D-Ribulose 5-phosphate. Reaction R01529.
5. D-Ribulose 5-phosphate <=> D-Ribose 5-phosphate. D-Ribose 5-phosphate <=> D-Ribulose 5-phosphate (R01056, EC 5.3.1.6). Catalysed by ribose 5-phosphate isomerase A: rpiA (PS1M3_24340).

Entner-Doudoroff pathway, glucose-6P => glyceraldehyde-3P + pyruvate (module M00008, complete in this genome)
1. beta-D-Glucose 6-phosphate => D-Glucono-1,5-lactone 6-phosphate. Reaction R02736 (zwf), as in step 1 of module M00006.
2. D-Glucono-1,5-lactone 6-phosphate => 6-Phospho-D-gluconate. Reaction R02035 (pgl), as in step 2 of module M00006.
3. 6-Phospho-D-gluconate => 2-Dehydro-3-deoxy-6-phospho-D-gluconate. 6-Phospho-D-gluconate <=> 2-Dehydro-3-deoxy-6-phospho-D-gluconate + H2O (R02036, EC 4.2.1.12). Catalysed by phosphogluconate dehydratase: edd (PS1M3_13880).
4. 2-Dehydro-3-deoxy-6-phospho-D-gluconate <=> D-Glyceraldehyde 3-phosphate + Pyruvate (R05605, EC 4.1.2.14). Catalysed by 2-dehydro-3-deoxyphosphogluconate aldolase / (4S)-4-hydroxy-2-oxoglutarate aldolase: PS1M3_13890.

Pentose phosphate pathway (Pentose phosphate cycle) (module M00004, partly present)
1. beta-D-Glucose 6-phosphate => D-Glucono-1,5-lactone 6-phosphate. Reaction R02736 (zwf), as in step 1 of module M00006. Alternatively: Reaction R10907 (zwf), as in step 1 of module M00006.
2. D-Glucono-1,5-lactone 6-phosphate => 6-Phospho-D-gluconate. Reaction R02035 (pgl), as in step 2 of module M00006.
3. 6-Phospho-D-gluconate => D-Ribulose 5-phosphate. Reaction R01528 (gnd), as in step 3 of module M00006. Alternatively: Reaction R10221 (gnd), as in step 3 of module M00006.
4. D-Ribulose 5-phosphate <=> D-Xylulose 5-phosphate. Reaction R01529.
5. From the product of step 3: D-Ribulose 5-phosphate <=> D-Ribose 5-phosphate. Reaction R01056 (rpiA), as in step 5 of module M00007.
6. D-Ribose 5-phosphate + D-Xylulose 5-phosphate <=> Sedoheptulose 7-phosphate + D-Glyceraldehyde 3-phosphate. Reaction R01641 (tktA), as in step 3 of module M00007.
7. Sedoheptulose 7-phosphate + D-Glyceraldehyde 3-phosphate <=> D-Erythrose 4-phosphate + D-Fructose 6-phosphate. Reaction R08575 (tal), as in step 2 of module M00007.
8. D-Erythrose 4-phosphate + D-Xylulose 5-phosphate <=> D-Fructose 6-phosphate + D-Glyceraldehyde 3-phosphate. Reaction R01067 (tktA), as in step 1 of module M00007.
9. D-Fructose 6-phosphate <=> alpha-D-Glucose 6-phosphate. alpha-D-Glucose 6-phosphate <=> D-Fructose 6-phosphate (R13199, EC 5.3.1.9). Catalysed by glucose-6-phosphate isomerase: pgi (PS1M3_19960).
10. alpha-D-Glucose 6-phosphate <=> beta-D-Glucose 6-phosphate (R02739, EC 5.3.1.9). Catalysed by glucose-6-phosphate isomerase: pgi.

Further reactions
D-Fructose 1,6-bisphosphate <=> D-Glyceraldehyde 3-phosphate. D-Fructose 1,6-bisphosphate <=> Glycerone phosphate + D-Glyceraldehyde 3-phosphate (R01068, EC 4.1.2.13). Catalysed by fructose-bisphosphate aldolase, class II: fba (PS1M3_25060).
D-Ribose 5-phosphate <=> 5-Phospho-alpha-D-ribose 1-diphosphate. ATP + D-Ribose 5-phosphate <=> AMP + 5-Phospho-alpha-D-ribose 1-diphosphate (R01049, EC 2.7.6.1). Catalysed by ribose-phosphate pyrophosphokinase: prs (PS1M3_20900).
D-Fructose 1,6-bisphosphate => D-Fructose 6-phosphate. D-Fructose 1,6-bisphosphate + H2O <=> D-Fructose 6-phosphate + Orthophosphate (R00762, EC 3.1.3.11). Catalysed by fructose-1,6-bisphosphatase I: fbp (PS1M3_04440).
alpha-D-Glucose 6-phosphate <=> beta-D-Fructose 6-phosphate (R02740, EC 5.3.1.9). Catalysed by glucose-6-phosphate isomerase: pgi.
alpha-D-Ribose 1-phosphate <=> D-Ribose 5-phosphate (R01057, EC 5.4.2.2, 5.4.2.7). Catalysed by phosphoglucomutase: pgm (PS1M3_16580); phosphopentomutase: deoB (PS1M3_33810).
2-Deoxy-D-ribose 1-phosphate <=> 2-Deoxy-D-ribose 5-phosphate (R02749, EC 5.4.2.7). Catalysed by phosphopentomutase: deoB.
2-Deoxy-D-ribose 5-phosphate <=> D-Glyceraldehyde 3-phosphate. 2-Deoxy-D-ribose 5-phosphate <=> D-Glyceraldehyde 3-phosphate + Acetaldehyde (R01066, EC 4.1.2.4). Catalysed by deoxyribose-phosphate aldolase: deoC (PS1M3_29990).

Modules complete in this genome
PRPP biosynthesis, ribose-5P => PRPP (M00005)
Pentose phosphate pathway, oxidative phase, glucose-6P => ribulose-5P (M00006)
Pentose phosphate pathway, non-oxidative phase, fructose-6P => ribose-5P (M00007)
Entner-Doudoroff pathway, glucose-6P => glyceraldehyde-3P + pyruvate (M00008)
